UO_31 (SysBioChalmers/EnzymeConstrained_humanModels): Beta oxidation of even-chain fatty acids (mitochondrial)
Organism: Homo sapiens
59 reactions and 12 genes.

- docosanoyl-CoA + FAD => (2E)-docosenoyl-CoA + FADH2 in the mitochondria. Medium-Chain Acyl Coenzyme A Dehydrogenase (EC 1.3.8.7, 1.3.8.8, 1.3.8.9, 1.3.99.-), encoded by ACADVL or ACADM or ACAD9.
- (2E)-docosenoyl-CoA + H2O => 3-hydroxydocosanoyl-CoA in the mitochondria. Enoyl Coenzyme A Hydratase (EC 4.2.1.17), encoded by HADHA and EHHADH and ECHS1.
- 3-hydroxydocosanoyl-CoA + NAD+ => 3-oxodocosanoyl-CoA + H+ + NADH in the mitochondria. 3-Hydroxyacyl Coenzyme A Dehydrogenase (EC 1.1.1.35, 1.1.1.211), encoded by HSD17B10 and HADHA and HADH.
- 3-oxodocosanoyl-CoA + CoA => acetyl-CoA + eicosanoyl-CoA in the mitochondria. Acetyl Coenzyme A C-Acyltransferase (EC 2.3.1.16, 1.1.1.211), encoded by HADHA and HADHB and ACAA2.
- eicosanoyl-CoA + FAD => (2E)-eicosenoyl-CoA + FADH2 in the mitochondria. Medium-Chain Acyl Coenzyme A Dehydrogenase (EC 1.3.8.7, 1.3.8.8, 1.3.8.9, 1.3.99.-), encoded by ACADVL or ACADM or ACAD9.
- (2E)-eicosenoyl-CoA + H2O => 3-hydroxyeicosanoyl-CoA in the mitochondria. Enoyl Coenzyme A Hydratase (EC 4.2.1.17), encoded by HADHA and EHHADH and ECHS1.
- 3-hydroxyeicosanoyl-CoA + NAD+ => 3-oxoeicosanoyl-CoA + H+ + NADH in the mitochondria. 3-Hydroxyacyl Coenzyme A Dehydrogenase (EC 1.1.1.35, 1.1.1.211), encoded by HSD17B10 and HADHA and HADH.
- 3-oxoeicosanoyl-CoA + CoA => acetyl-CoA + stearoyl-CoA in the mitochondria. Acetyl Coenzyme A C-Acyltransferase (EC 2.3.1.16, 1.1.1.211), encoded by HADHA and HADHB and ACAA2.
- FAD + stearoyl-CoA => (2E)-octadecenoyl-CoA + FADH2 in the mitochondria. Medium-Chain Acyl Coenzyme A Dehydrogenase (EC 1.3.8.7, 1.3.8.8, 1.3.8.9, 1.3.99.-), encoded by ACADVL or ACADM or ACAD9.
- (2E)-octadecenoyl-CoA + H2O => 3-hydroxyoctadecanoyl-CoA in the mitochondria. Enoyl Coenzyme A Hydratase (EC 4.2.1.17), encoded by HADHA and EHHADH and ECHS1.
- 3-hydroxyoctadecanoyl-CoA + NAD+ => 3-oxooctadecanoyl-CoA + H+ + NADH in the mitochondria. 3-Hydroxyacyl Coenzyme A Dehydrogenase (EC 1.1.1.35, 1.1.1.211), encoded by HSD17B10 and HADHA and HADH.
- 3-oxooctadecanoyl-CoA + CoA => acetyl-CoA + palmitoyl-CoA in the mitochondria. HMR_3118 (EC 2.3.1.16, 1.1.1.211), encoded by HADHA and HADHB and ACAA2.
- FAD + palmitoyl-CoA => (2E)-hexadecenoyl-CoA + FADH2 in the mitochondria. HMR_3121 (EC 1.3.8.7, 1.3.8.8, 1.3.8.9, 1.3.99.-), encoded by ACADVL or ACADM or ACAD9. PMID 13295225, 1540149.
- (2E)-hexadecenoyl-CoA + H2O => (S)-3-hydroxyhexadecanoyl-CoA in the mitochondria. HMR_3122 (EC 4.2.1.17), encoded by HADHA and EHHADH and ECHS1. PMID 8012501, 8188243, 1550553.
- (S)-3-hydroxyhexadecanoyl-CoA + NAD+ => 3-oxopalmitoyl-CoA + H+ + NADH in the mitochondria. HMR_3123 (EC 1.1.1.35, 1.1.1.211), encoded by HSD17B10 and HADHA and HADH. PMID 10231530, 10329704, 1550553, 1651711, 7150615, 8188243, 8687463, 9553139.
- 3-oxopalmitoyl-CoA + CoA => acetyl-CoA + myristoyl-CoA in the mitochondria. HMR_3125 (EC 2.3.1.16, 1.1.1.211), encoded by HADHA and HADHB and ACAA2. PMID 10706581, 1121274, 1679347, 3194209, 6378901, 8241273.
- FAD + myristoyl-CoA => (2E)-tetradecenoyl-CoA + FADH2 in the mitochondria. Medium-Chain Acyl Coenzyme A Dehydrogenase (EC 1.3.8.7, 1.3.8.8, 1.3.8.9, 1.3.99.-), encoded by ACADVL or ACADM or ACAD9. PMID 13295225, 1540149.
- (2E)-tetradecenoyl-CoA + H2O => (S)-3-hydroxytetradecanoyl-CoA in the mitochondria. HMR_3129 (EC 4.2.1.17), encoded by HADHA and EHHADH and ECHS1. PMID 8012501, 8188243, 1550553.
- (S)-3-hydroxytetradecanoyl-CoA + NAD+ => 3-oxotetradecanoyl-CoA + H+ + NADH in the mitochondria. HMR_3130 (EC 1.1.1.35, 1.1.1.211), encoded by HSD17B10 and HADHA and HADH. PMID 10231530, 10329704, 1550553, 1651711, 7150615, 8188243, 8687463, 9553139.
- 3-oxotetradecanoyl-CoA + CoA => acetyl-CoA + lauroyl-CoA in the mitochondria. HMR_3132 (EC 2.3.1.16, 1.1.1.211), encoded by HADHA and HADHB and ACAA2. PMID 1121274, 1679347, 3194209, 6378901, 8241273, 1550553.
- FAD + lauroyl-CoA => (2E)-dodecenoyl-CoA + FADH2 in the mitochondria. HMR_3135 (EC 1.3.8.7, 1.3.8.8, 1.3.8.9, 1.3.99.-), encoded by ACADVL or ACADM or ACAD9. PMID 13295225, 1540149.
- (2E)-dodecenoyl-CoA + H2O => (S)-3-hydroxydodecanoyl-CoA in the mitochondria. HMR_3136 (EC 4.2.1.17), encoded by HADHA and EHHADH and ECHS1. PMID 8012501, 8188243, 13295248.
- (S)-3-hydroxydodecanoyl-CoA + NAD+ => 3-oxododecanoyl-CoA + H+ + NADH in the mitochondria. HMR_3137 (EC 1.1.1.35, 1.1.1.211), encoded by HSD17B10 and HADHA and HADH. PMID 10231530, 10329704, 1550553, 1651711, 7150615, 8188243, 8687463, 9553139.
- 3-oxododecanoyl-CoA + CoA => acetyl-CoA + decanoyl-CoA in the mitochondria. HMR_3139 (EC 2.3.1.16, 1.1.1.211), encoded by HADHA and HADHB and ACAA2. PMID 1121274, 1679347, 3194209, 6378901, 8241273, 1550553.
- decanoyl-CoA + FAD => (2E)-decenoyl-CoA + FADH2 in the mitochondria. HMR_3142 (EC 1.3.8.7, 1.3.99.-), encoded by ACADM or ACAD9. PMID 13295225, 3597357.
- (2E)-decenoyl-CoA + H2O => (S)-hydroxydecanoyl-CoA in the mitochondria. HMR_3143 (EC 4.2.1.17), encoded by HADHA and EHHADH and ECHS1. PMID 8012501, 8188243, 13295248.
- (S)-hydroxydecanoyl-CoA + NAD+ => 3-oxodecanoyl-CoA + H+ + NADH in the mitochondria. HMR_3144 (EC 1.1.1.35, 1.1.1.211), encoded by HSD17B10 and HADHA and HADH. PMID 10231530, 10329704, 1550553, 1651711, 7150615, 8188243, 8687463, 9553139.
- 3-oxodecanoyl-CoA + CoA => acetyl-CoA + octanoyl-CoA in the mitochondria. HMR_3146 (EC 2.3.1.16, 1.1.1.211), encoded by HADHA and HADHB and ACAA2. PMID 1121274, 1679347, 3194209, 6378901, 8241273, 1550553.
- FAD + octanoyl-CoA => (2E)-octenoyl-CoA + FADH2 in the mitochondria. Medium-Chain Acyl Coenzyme A Dehydrogenase (EC 1.3.8.7, 1.3.99.-), encoded by ACADM or ACAD9. PMID 13295225, 3597357.
- (2E)-octenoyl-CoA + H2O => (S)-hydroxyoctanoyl-CoA in the mitochondria. HMR_3150 (EC 4.2.1.17), encoded by HADHA and EHHADH and ECHS1. PMID 8012501, 8188243, 13295248.
- (S)-hydroxyoctanoyl-CoA + NAD+ => 3-oxooctanoyl-CoA + H+ + NADH in the mitochondria. HMR_3151 (EC 1.1.1.35, 1.1.1.211), encoded by HSD17B10 and HADHA and HADH. PMID 10231530, 10329704, 1550553, 1651711, 7150615, 8188243, 8687463, 9553139.
- 3-oxooctanoyl-CoA + CoA => acetyl-CoA + hexanoyl-CoA in the mitochondria. HMR_3153 (EC 2.3.1.16, 1.1.1.211), encoded by HADHA and HADHB and ACAA2. PMID 1121274, 1679347, 3194209, 6378901, 8241273, 1550553.
- FAD + hexanoyl-CoA => (2E)-hexenoyl-CoA + FADH2 in the mitochondria. HMR_3156 (EC 1.3.8.5), encoded by ACADSB. PMID 13295225, 3597357.
- (2E)-hexenoyl-CoA + H2O => (S)-hydroxyhexanoyl-CoA in the mitochondria. HMR_3157 (EC 4.2.1.17), encoded by HADHA and EHHADH and ECHS1. PMID 8012501, 8188243.
- (S)-hydroxyhexanoyl-CoA + NAD+ => 3-oxohexanoyl-CoA + H+ + NADH in the mitochondria. HMR_3158 (EC 1.1.1.35, 1.1.1.211), encoded by HSD17B10 and HADHA and HADH. PMID 10231530, 10329704, 1550553, 1651711, 7150615, 8188243, 8687463, 9553139.
- 3-oxohexanoyl-CoA + CoA => acetyl-CoA + butyryl-CoA in the mitochondria. HMR_3160 (EC 2.3.1.16, 1.1.1.211), encoded by HADHA and HADHB and ACAA2. PMID 10806397, 1121274, 1679347, 1735445, 1979337, 2048733, 3194209, 6378901, 8241273, 1550553.
- (9E)-tetradecenoyl-CoA + 6 CoA + 5 FAD + 6 H2O + 6 NAD+ => 7 acetyl-CoA + 5 FADH2 + 6 H+ + 6 NADH in the mitochondria. Enoyl Coenzyme A Hydratase (EC 4.2.1.17, 1.1.1.35, 1.1.1.211, 1.3.8.7, 1.3.8.8, 1.3.8.9, 2.3.1.16), encoded by ACAA1 or HSD17B10 or ACADVL or HADHA or ACADM or ECHS1 or HADHB or HADH or ACAA2 or ACAD9.
- (13Z)-octadecenoyl-CoA + 8 CoA + 7 FAD + 8 H2O + 8 NAD+ => 9 acetyl-CoA + 7 FADH2 + 8 H+ + 8 NADH in the mitochondria. Enoyl Coenzyme A Hydratase (EC 4.2.1.17, 1.1.1.35, 1.1.1.211, 1.3.8.7, 1.3.8.8, 1.3.8.9, 2.3.1.16), encoded by ACAA1 or HSD17B10 or ACADVL or HADHA or ACADM or ECHS1 or HADHB or HADH or ACAA2 or ACAD9.
- (9E)-octadecenoyl-CoA + 8 CoA + 7 FAD + 8 H2O + 8 NAD+ => 9 acetyl-CoA + 7 FADH2 + 8 H+ + 8 NADH in the mitochondria. Enoyl Coenzyme A Hydratase (EC 4.2.1.17, 1.1.1.35, 1.1.1.211, 1.3.8.7, 1.3.8.8, 1.3.8.9, 2.3.1.16), encoded by ACAA1 or HSD17B10 or ACADVL or HADHA or ACADM or ECHS1 or HADHB or HADH or ACAA2 or ACAD9.
- (7Z)-octadecenoyl-CoA + 8 CoA + 7 FAD + 8 H2O + 8 NAD+ => 9 acetyl-CoA + 7 FADH2 + 8 H+ + 8 NADH in the mitochondria. Enoyl Coenzyme A Hydratase (EC 4.2.1.17, 1.1.1.35, 1.1.1.211, 1.3.8.7, 1.3.8.8, 1.3.8.9, 2.3.1.16), encoded by ACAA1 or HSD17B10 or ACADVL or HADHA or ACADM or ECHS1 or HADHB or HADH or ACAA2 or ACAD9.
- (6Z,9Z)-octadecadienoyl-CoA + 8 CoA + 6 FAD + 8 H2O + 8 NAD+ => 9 acetyl-CoA + 6 FADH2 + 8 H+ + 8 NADH in the mitochondria. Enoyl Coenzyme A Hydratase (EC 4.2.1.17, 1.1.1.35, 1.1.1.211, 1.3.8.7, 1.3.8.8, 1.3.8.9, 2.3.1.16), encoded by ACAA1 or HSD17B10 or ACADVL or HADHA or ACADM or ECHS1 or HADHB or HADH or ACAA2 or ACAD9.
- 9-eicosenoyl-CoA + 9 CoA + 8 FAD + 9 H2O + 9 NAD+ => 10 acetyl-CoA + 8 FADH2 + 9 H+ + 9 NADH in the mitochondria. Enoyl Coenzyme A Hydratase (EC 4.2.1.17, 1.1.1.35, 1.1.1.211, 1.3.8.7, 1.3.8.8, 1.3.8.9, 2.3.1.16), encoded by ACAA1 or HSD17B10 or ACADVL or HADHA or ACADM or ECHS1 or HADHB or HADH or ACAA2 or ACAD9.
- (8Z,11Z)-eicosadienoyl-CoA + 9 CoA + 7 FAD + 9 H2O + 9 NAD+ => 10 acetyl-CoA + 7 FADH2 + 9 H+ + 9 NADH in the mitochondria. Enoyl Coenzyme A Hydratase (EC 4.2.1.17, 1.1.1.35, 1.1.1.211, 1.3.8.7, 1.3.8.8, 1.3.8.9, 2.3.1.16), encoded by ACAA1 or HSD17B10 or ACADVL or HADHA or ACADM or ECHS1 or HADHB or HADH or ACAA2 or ACAD9.
- (5Z,8Z,11Z)-eicosatrienoyl-CoA + 9 CoA + 6 FAD + 9 H2O + 9 NAD+ => 10 acetyl-CoA + 6 FADH2 + 9 H+ + 9 NADH in the mitochondria. Enoyl Coenzyme A Hydratase (EC 4.2.1.17, 1.1.1.35, 1.1.1.211, 1.3.8.7, 1.3.8.8, 1.3.8.9, 2.3.1.16), encoded by ACAA1 or HSD17B10 or ACADVL or HADHA or ACADM or ECHS1 or HADHB or HADH or ACAA2 or ACAD9.
- (11Z)-docosenoyl-CoA + 10 CoA + 9 FAD + 10 H2O + 10 NAD+ => 11 acetyl-CoA + 9 FADH2 + 10 H+ + 10 NADH in the mitochondria. Enoyl Coenzyme A Hydratase (EC 4.2.1.17, 1.1.1.35, 1.1.1.211, 1.3.8.7, 1.3.8.8, 1.3.8.9, 2.3.1.16), encoded by ACAA1 or HSD17B10 or ACADVL or HADHA or ACADM or ECHS1 or HADHB or HADH or ACAA2 or ACAD9.
- (7Z,10Z,13Z,16Z)-docosatetraenoyl-CoA + 10 CoA + 6 FAD + 10 H2O + 10 NAD+ => 11 acetyl-CoA + 6 FADH2 + 10 H+ + 10 NADH in the mitochondria. Enoyl Coenzyme A Hydratase (EC 4.2.1.17, 1.1.1.35, 1.1.1.211, 1.3.8.7, 1.3.8.8, 1.3.8.9, 2.3.1.16), encoded by ACAA1 or HSD17B10 or ACADVL or HADHA or ACADM or ECHS1 or HADHB or HADH or ACAA2 or ACAD9.
- (4Z,7Z,10Z,13Z,16Z)-docosapentaenoyl-CoA + 10 CoA + 5 FAD + 10 H2O + 10 NAD+ => 11 acetyl-CoA + 5 FADH2 + 10 H+ + 10 NADH in the mitochondria. Enoyl Coenzyme A Hydratase (EC 4.2.1.17, 1.1.1.35, 1.1.1.211, 1.3.8.7, 1.3.8.8, 1.3.8.9, 2.3.1.16), encoded by ACAA1 or HSD17B10 or ACADVL or HADHA or ACADM or ECHS1 or HADHB or HADH or ACAA2 or ACAD9.
- (11Z,14Z)-eicosadienoyl-CoA + 9 CoA + 7 FAD + 9 H2O + 9 NAD+ => 10 acetyl-CoA + 7 FADH2 + 9 H+ + 9 NADH in the mitochondria. Enoyl Coenzyme A Hydratase (EC 4.2.1.17, 1.1.1.35, 1.1.1.211, 1.3.8.7, 1.3.8.8, 1.3.8.9, 2.3.1.16), encoded by ACAA1 or HSD17B10 or ACADVL or HADHA or ACADM or ECHS1 or HADHB or HADH or ACAA2 or ACAD9.
- (13Z,16Z)-docosadienoyl-CoA + 10 CoA + 8 FAD + 10 H2O + 10 NAD+ => 11 acetyl-CoA + 8 FADH2 + 10 H+ + 10 NADH in the mitochondria. Enoyl Coenzyme A Hydratase (EC 4.2.1.17, 1.1.1.35, 1.1.1.211, 1.3.8.7, 1.3.8.8, 1.3.8.9, 2.3.1.16), encoded by ACAA1 or HSD17B10 or ACADVL or HADHA or ACADM or ECHS1 or HADHB or HADH or ACAA2 or ACAD9.
- 10,13,16-docosatrienoyl-CoA + 10 CoA + 7 FAD + 10 H2O + 10 NAD+ => 11 acetyl-CoA + 7 FADH2 + 10 H+ + 10 NADH in the mitochondria. Enoyl Coenzyme A Hydratase (EC 4.2.1.17, 1.1.1.35, 1.1.1.211, 1.3.8.7, 1.3.8.8, 1.3.8.9, 2.3.1.16), encoded by ACAA1 or HSD17B10 or ACADVL or HADHA or ACADM or ECHS1 or HADHB or HADH or ACAA2 or ACAD9.
- 8 CoA + 5 FAD + 8 H2O + linolenoyl-CoA + 8 NAD+ => 9 acetyl-CoA + 5 FADH2 + 8 H+ + 8 NADH in the mitochondria. Enoyl Coenzyme A Hydratase (EC 4.2.1.17, 1.1.1.35, 1.1.1.211, 1.3.8.7, 1.3.8.8, 1.3.8.9, 2.3.1.16), encoded by ACAA1 or HSD17B10 or ACADVL or HADHA or ACADM or ECHS1 or HADHB or HADH or ACAA2 or ACAD9.
- (6Z,9Z,12Z,15Z)-octadecatetraenoyl-CoA + 8 CoA + 4 FAD + 8 H2O + 8 NAD+ => 9 acetyl-CoA + 4 FADH2 + 8 H+ + 8 NADH in the mitochondria. Enoyl Coenzyme A Hydratase (EC 4.2.1.17, 1.1.1.35, 1.1.1.211, 1.3.8.7, 1.3.8.8, 1.3.8.9, 2.3.1.16), encoded by ACAA1 or HSD17B10 or ACADVL or HADHA or ACADM or ECHS1 or HADHB or HADH or ACAA2 or ACAD9.
- (8Z,11Z,14Z,17Z)-eicosatetraenoyl-CoA + 9 CoA + 5 FAD + 9 H2O + 9 NAD+ => 10 acetyl-CoA + 5 FADH2 + 9 H+ + 9 NADH in the mitochondria. Enoyl Coenzyme A Hydratase (EC 4.2.1.17, 1.1.1.35, 1.1.1.211, 1.3.8.7, 1.3.8.8, 1.3.8.9, 2.3.1.16), encoded by ACAA1 or HSD17B10 or ACADVL or HADHA or ACADM or ECHS1 or HADHB or HADH or ACAA2 or ACAD9.
- (5Z,8Z,11Z,14Z,17Z)-eicosapentaenoyl-CoA + 9 CoA + 4 FAD + 9 H2O + 9 NAD+ => 10 acetyl-CoA + 4 FADH2 + 9 H+ + 9 NADH in the mitochondria. Enoyl Coenzyme A Hydratase (EC 4.2.1.17, 1.1.1.35, 1.1.1.211, 1.3.8.7, 1.3.8.8, 1.3.8.9, 2.3.1.16), encoded by ACAA1 or HSD17B10 or ACADVL or HADHA or ACADM or ECHS1 or HADHB or HADH or ACAA2 or ACAD9.
- (7Z,10Z,13Z,16Z,19Z)-docosapentaenoyl-CoA + 10 CoA + 5 FAD + 10 H2O + 10 NAD+ => 11 acetyl-CoA + 5 FADH2 + 10 H+ + 10 NADH in the mitochondria. Enoyl Coenzyme A Hydratase (EC 4.2.1.17, 1.1.1.35, 1.1.1.211, 1.3.8.7, 1.3.8.8, 1.3.8.9, 2.3.1.16), encoded by ACAA1 or HSD17B10 or ACADVL or HADHA or ACADM or ECHS1 or HADHB or HADH or ACAA2 or ACAD9.
- (4Z,7Z,10Z,13Z,16Z,19Z)-docosahexaenoyl-CoA + 10 CoA + 4 FAD + 10 H2O + 10 NAD+ => 11 acetyl-CoA + 4 FADH2 + 10 H+ + 10 NADH in the mitochondria. HMR_3430 (EC 4.2.1.17, 1.1.1.35, 1.1.1.211, 1.3.8.7, 1.3.8.8, 1.3.8.9, 2.3.1.16), encoded by ACAA1 or HSD17B10 or ACADVL or HADHA or ACADM or ECHS1 or HADHB or HADH or ACAA2 or ACAD9.
- (11Z,14Z,17Z)-eicosatrienoyl-CoA + 9 CoA + 6 FAD + 9 H2O + 9 NAD+ => 10 acetyl-CoA + 6 FADH2 + 9 H+ + 9 NADH in the mitochondria. Enoyl Coenzyme A Hydratase (EC 4.2.1.17, 1.1.1.35, 1.1.1.211, 1.3.8.7, 1.3.8.8, 1.3.8.9, 2.3.1.16), encoded by ACAA1 or HSD17B10 or ACADVL or HADHA or ACADM or ECHS1 or HADHB or HADH or ACAA2 or ACAD9.
- 13,16,19-docosatrienoyl-CoA + 10 CoA + 7 FAD + 10 H2O + 10 NAD+ => 11 acetyl-CoA + 7 FADH2 + 10 H+ + 10 NADH in the mitochondria. Enoyl Coenzyme A Hydratase (EC 4.2.1.17, 1.1.1.35, 1.1.1.211, 1.3.8.7, 1.3.8.8, 1.3.8.9, 2.3.1.16), encoded by ACAA1 or HSD17B10 or ACADVL or HADHA or ACADM or ECHS1 or HADHB or HADH or ACAA2 or ACAD9.
- 10,13,16,19-docosatetraenoyl-CoA + 10 CoA + 6 FAD + 10 H2O + 10 NAD+ => 11 acetyl-CoA + 6 FADH2 + 10 H+ + 10 NADH in the mitochondria. Enoyl Coenzyme A Hydratase (EC 4.2.1.17, 1.1.1.35, 1.1.1.211, 1.3.8.7, 1.3.8.8, 1.3.8.9, 2.3.1.16), encoded by ACAA1 or HSD17B10 or ACADVL or HADHA or ACADM or ECHS1 or HADHB or HADH or ACAA2 or ACAD9.

Genes: ACADVL, ACADM, ACAD9, HADHA, EHHADH, ECHS1, HSD17B10, HADH, HADHB, ACAA2, ACADSB, ACAA1